Transport, extracellular in Sinorhizobium meliloti 1021
Subsystem of Smeli (Unsaif/metabolic_modelling_advancements), a genome-scale metabolic model of Sinorhizobium meliloti 1021. It holds 32 reactions and 28 genes.
The model file names no subsystems; reactions are grouped by the subsystem or pathway that their identifiers have in BiGG, VMH, KEGG or MetaCyc, so a group may be only a fragment of its pathway.

1. Acetaldehyde reversible transport
   Acetaldehyde [extracellular space] <-> Acetaldehyde [cytosol]
   Genes: none (spontaneous)

2. N-acetylneuraminate proton symport
   N-Acetylneuraminate [extracellular space] + H+ [extracellular space] -> N-Acetylneuraminate [cytosol] + H+ [cytosol]
   Genes: NP_386183.1

3. L alanine reversible transport via proton symport
   L-Alanine [extracellular space] + H+ [extracellular space] <-> L-Alanine [cytosol] + H+ [cytosol]
   Genes: NP_386039.1

4. Alanine-Sodium symporter
   L-Alanine [extracellular space] + Sodium [extracellular space] -> L-Alanine [cytosol] + Sodium [cytosol]
   Genes: NP_436609.1

5. Aspartate transport via proton symport (2 H)
   L-Aspartate [extracellular space] + 2 H+ [extracellular space] -> L-Aspartate [cytosol] + 2 H+ [cytosol]
   Genes: NP_438063.1

6. Benzoate transport (diffusion)
   Benzoate [extracellular space] <-> Benzoate [cytosol]
   Genes: none (spontaneous)

7. Lysine/Cadaverine antiporter
   1,5-Diaminopentane [cytosol] + H+ [extracellular space] + L-Lysine [extracellular space] -> H+ [cytosol] + L-Lysine [cytosol] + 1,5-Diaminopentane [extracellular space]

8. Choline transport via proton symport
   Choline [extracellular space] + H+ [extracellular space] <-> Choline [cytosol] + H+ [cytosol]
   Genes: NP_436859.2

9. CO2 transporter via diffusion
   CO2 [extracellular space] <-> CO2 [cytosol]
   Genes: none (spontaneous)

10. Ethanolamine transport via diffusion  extracellular
   Ethanolamine [extracellular space] <-> Ethanolamine [cytosol]

11. L-fucose transport via proton symport
   L-Fucose [extracellular space] + H+ [extracellular space] <-> L-Fucose [cytosol] + H+ [cytosol]

12. Fumarate transport via proton symport (2 H)
   Fumarate [extracellular space] + 2 H+ [extracellular space] -> Fumarate [cytosol] + 2 H+ [cytosol]
   Genes: NP_438063.1

13. Glycine reversible transport via proton symport
   Glycine [extracellular space] + H+ [extracellular space] <-> Glycine [cytosol] + H+ [cytosol]
   Genes: NP_386039.1

14. H2O transport via diffusion
   H2O [extracellular space] <-> H2O [cytosol]
   Genes: NP_386278.1 (can also be spontaneous)

15. H2St
   Hydrogen sulfide [extracellular space] <-> Hydrogen sulfide [cytosol]
   Genes: none (spontaneous)

16. Potassium reversible transport  via proton symport
   H+ [extracellular space] + Potassium [extracellular space] -> H+ [cytosol] + Potassium [cytosol]
   Genes: NP_385735.1 or NP_436643.1

17. L lactate reversible transport via proton symport
   H+ [extracellular space] + L-Lactate [extracellular space] <-> H+ [cytosol] + L-Lactate [cytosol]
   Genes: NP_386183.1

18. Malate transport via proton symport (2 H)
   2 H+ [extracellular space] + L-Malate [extracellular space] -> 2 H+ [cytosol] + L-Malate [cytosol]
   Genes: NP_438063.1

19. Maltotetraose transport via ABC system, EC 3.6.3
   ATP [cytosol] + H2O [cytosol] + Maltotetraose [extracellular space] -> ADP [cytosol] + H+ [cytosol] + Maltotetraose [cytosol] + Phosphate [cytosol]
   Genes: NP_386618.1 and NP_435623.1 and NP_437575.1

20. Sodium proton antiporter  HNA is 11
   Sodium [cytosol] + H+ [extracellular space] -> H+ [cytosol] + Sodium [extracellular space]
   Genes: NP_384635.1 or NP_385099.1 or NP_385100.1 or NP_385101.1 or NP_385102.1 or NP_385103.1 or NP_385104.1 or NP_387016.1 or NP_436297.2

21. Ammonia reversible transport
   Ammonium [extracellular space] <-> Ammonium [cytosol]
   Genes: NP_387296.1 (can also be spontaneous)

22. O2 transport  diffusion
   O2 [extracellular space] <-> O2 [cytosol]
   Genes: none (spontaneous)

23. Phosphate reversible transport via symport
   H+ [extracellular space] + Phosphate [extracellular space] <-> H+ [cytosol] + Phosphate [cytosol]
   Genes: NP_384292.1 or NP_384878.2

24. L proline reversible transport via proton symport
   H+ [extracellular space] + L-Proline [extracellular space] <-> H+ [cytosol] + L-Proline [cytosol]
   Genes: NP_387418.1

25. Putrescine/ornithine antiporter
   Ornithine [cytosol] + Putrescine [extracellular space] <-> Putrescine [cytosol] + Ornithine [extracellular space]
   Genes: NP_435605.1

26. Putrescine transport in via proton symport, reversible
   H+ [extracellular space] + Putrescine [extracellular space] -> H+ [cytosol] + Putrescine [cytosol]
   Genes: NP_435605.1

27. Pyridoxine transport via diffusion
   Pyridoxine [extracellular space] <-> Pyridoxine [cytosol]

28. Pyruvate transport in via proton symport
   H+ [extracellular space] + Pyruvate [extracellular space] <-> H+ [cytosol] + Pyruvate [cytosol]
   Genes: NP_386183.1

29. SO4t4 2
   2 Sodium [extracellular space] + Sulfate [extracellular space] -> 2 Sodium [cytosol] + Sulfate [cytosol]
   Genes: NP_386114.1

30. Spermidine transport out via proton antiport
   Spermidine [cytosol] + H+ [extracellular space] -> H+ [cytosol] + Spermidine [extracellular space]
   Genes: NP_385685.1

31. Succinate transport via proton symport (2 H)
   2 H+ [extracellular space] + Succinate [extracellular space] -> 2 H+ [cytosol] + Succinate [cytosol]
   Genes: NP_438063.1

32. Xanthine reversible transport
   Xanthine [extracellular space] <-> Xanthine [cytosol]
   Genes: NP_387129.1